One subsystem of KBase model GCF_000183385.1, a genome-scale metabolic model of Mycoplasmopsis bovis PG45: 28 reactions and 16 genes.
The model file names no subsystems; reactions are grouped by the subsystem or pathway that their identifiers have in BiGG, VMH, KEGG or MetaCyc, so a group may be only a fragment of its pathway.

1. ATP:CMP phosphotransferase, EC 2.7.4.14, 2.7.4.25
   ATP + CMP + H+ <=> ADP + CDP  (cytosol)
   Genes: cmk

2. ATP:dCMP phosphotransferase, EC 2.7.4.14, 2.7.4.25
   ATP + H+ + dCMP <=> ADP + dCDP  (cytosol)
   Genes: cmk

3. 2'-Deoxycytidine 5'-monophosphate phosphohydrolase, EC 3.1.3.-, 3.1.3.5
   H2O + dCMP => Phosphate + Deoxycytidine  (cytosol)
   Genes: MBOVPG45_RS03400

4. Deoxycytidine aminohydrolase, EC 3.5.4.14, 3.5.4.5
   H2O + H+ + Deoxycytidine => NH3 + Deoxyuridine  (cytosol)
   Genes: cdd

5. ATP:deoxyuridine 5'-phosphotransferase, EC 2.7.1.21
   ATP + Deoxyuridine <=> ADP + H+ + dUMP  (cytosol)
   Genes: MBOVPG45_RS03970

6. 2'-Deoxyuridine 5'-monophosphate phosphohydrolase, EC 3.1.3.5
   H2O + dUMP => Phosphate + Deoxyuridine  (cytosol)
   Genes: MBOVPG45_RS03400

7. deoxyuridine:orthophosphate 2-deoxy-D-ribosyltransferase, EC 2.4.2.1, 2.4.2.23, 2.4.2.3
   Phosphate + Deoxyuridine <=> Uracil + deoxyribose-1-phosphate  (cytosol)
   Genes: (deoD and MBOVPG45_RS02525) or MBOVPG45_RS01505

8. uracil hydro-lyase (adding D-ribose 5-phosphate;pseudouridine-5'-phosphate-forming), EC 3.2.-.-, 4.2.1.70
   Uracil + ribose-5-phosphate => H2O + Pseudouridine 5'-phosphate  (cytosol)
   Genes: truB or (MBOVPG45_RS01270 and MBOVPG45_RS00415 and MBOVPG45_RS04145 and MBOVPG45_RS03825)

9. UMP:diphosphate phospho-alpha-D-ribosyltransferase, EC 2.4.2.9
   Uracil + PRPP => PPi + H+ + UMP  (cytosol)
   Genes: upp

10. Uridine 5'-monophosphate phosphohydrolase, EC 3.1.3.5
   H2O + UMP => Phosphate + Uridine  (cytosol)
   Genes: MBOVPG45_RS03400

11. Uridine:phosphate alpha-D-ribosyltransferase, EC 2.4.2.2, 2.4.2.3
   Phosphate + Uridine <=> Uracil + Ribose 1-phosphate  (cytosol)
   Genes: MBOVPG45_RS01505

12. Cytidine:orthophosphate alpha-D-ribosyltransferase, EC 2.4.2.2
   Phosphate + Cytidine <=> Cytosine + Ribose 1-phosphate  (cytosol)
   Genes: MBOVPG45_RS01505

13. 5,10-Methylenetetrahydrofolate:dUMP C-methyltransferase, EC 2.1.1.45
   5-10-Methylenetetrahydrofolate + dUMP => dTMP + Dihydrofolate  (cytosol)

14. Thymidylate 5'-phosphohydrolase, EC 3.1.3.35, 3.1.3.5
   H2O + dTMP => Phosphate + Thymidine  (cytosol)
   Genes: MBOVPG45_RS03400

15. ATP:thymidine 5'-phosphotransferase, EC 2.7.1.21
   ATP + Thymidine <=> ADP + H+ + dTMP  (cytosol)
   Genes: MBOVPG45_RS03970

16. ATP:dTMP phosphotransferase, EC 2.7.4.12, 2.7.4.13, 2.7.4.9
   ATP + H+ + dTMP <=> ADP + dTDP  (cytosol)
   Genes: tmk

17. dCTP aminohydrolase (dUMP-forming), EC 3.5.4.30
   PPi + NH3 + H+ + dUMP => 2 H2O + dCTP  (cytosol)

18. Cytidine-5'-monophosphate phosphohydrolase, EC 3.1.3.5, 3.1.3.91
   H2O + CMP => Phosphate + Cytidine  (cytosol)
   Genes: MBOVPG45_RS03400

19. ITP:cytidine 5'-phosphotransferase, EC 2.7.1.48
   ITP + Cytidine <=> CMP + H+ + IDP  (cytosol)
   Genes: cmk

20. Cytidine aminohydrolase, EC 3.5.4.5
   H2O + H+ + Cytidine => NH3 + Uridine  (cytosol)
   Genes: cdd

21. NADPH:oxidized-thioredoxin oxidoreductase, EC 1.6.4.5, 1.8.1.9
   NADPH + H+ + trdox <=> NADP + trdrd  (cytosol)
   Genes: MBOVPG45_RS00500

22. UTP:cytidine 5'-phosphotransferase, EC 2.7.1.48
   UDP + CMP + H+ => UTP + Cytidine  (cytosol)

23. UTP:L-glutamine amido-ligase (ADP-forming), EC 6.3.4.2
   H2O + ATP + L-Glutamine + UTP <=> ADP + Phosphate + L-Glutamate + CTP + 2 H+  (cytosol)
   Genes: pyrG

24. UTP:ammonia ligase(ADP-forming), EC 6.3.4.2
   ATP + NH3 + UTP <=> ADP + Phosphate + CTP + 2 H+  (cytosol)
   Genes: pyrG

25. (S)-Dihydroorotate amidohydrolase, EC 3.5.2.3
   H+ + N-Carbamoyl-L-aspartate => H2O + S-Dihydroorotate  (cytosol)

26. (S)-dihydroorotate:fumarate oxidoreductase, EC 1.3.3.1, 1.3.98.1
   O2 + S-Dihydroorotate => H2O2 + Orotate  (cytosol)

27. Orotidine-5'-phosphate:diphosphate phospho-alpha-D-ribosyl-transferase, EC 2.4.2.10
   PRPP + Orotate => PPi + H+ + Orotidylic acid  (cytosol)

28. orotidine-5'-phosphate carboxy-lyase (UMP-forming), EC 4.1.1.23
   H+ + Orotidylic acid => CO2 + UMP  (cytosol)

Subsystem: Pyrimidine metabolism